# Cardiolipin Biosynthesis CL(8:0/11:0/17:0/17:0) (SMP0667624)

Organism: Rattus norvegicus
Category: Metabolite Pathway / Metabolic
Propagated by homology from SMP0226692

## Description
Cardiolipin (CL) is an important component of the inner mitochondrial membrane where it constitutes about 20% of the total lipid composition. It is essential for the optimal function of numerous enzymes that are involved in mitochondrial energy metabolism (Wikipedia). Cardiolipin biosynthesis occurs mainly in the mitochondria, but there also exists an alternative synthesis route for CDP-diacylglycerol that takes place in the endoplasmic reticulum. This second route may supplement this pathway. All membrane-localized enzymes are coloured dark green in the image. First, dihydroxyacetone phosphate (or glycerone phosphate) from glycolysis is used by the cytosolic enzyme glycerol-3-phosphate dehydrogenase [NAD(+)] to synthesize sn-glycerol 3-phosphate. Second, the mitochondrial outer membrane enzyme glycerol-3-phosphate acyltransferase esterifies an acyl-group to the sn-1 position of sn-glycerol 3-phosphate to form 1-acyl-sn-glycerol 3-phosphate (lysophosphatidic acid or LPA). Third, the enzyme 1-acyl-sn-glycerol-3-phosphate acyltransferase converts LPA into phosphatidic acid (PA or 1,2-diacyl-sn-glycerol 3-phosphate) by esterifying an acyl-group to the sn-2 position of the glycerol backbone. PA is then transferred to the inner mitochondrial membrane to continue cardiolipin synthesis. Fourth, magnesium-dependent phosphatidate cytidylyltransferase catalyzes the conversion of PA into CDP-diacylglycerol. Fifth, CDP-diacylglycerol--glycerol-3-phosphate 3-phosphatidyltransferase synthesizes phosphatidylglycerophosphate (PGP). Sixth, phosphatidylglycerophosphatase and protein-tyrosine phosphatase dephosphorylates PGP to form phosphatidylglycerol (PG). Last, cardiolipin synthase catalyzes the synthesis of cardiolipin by transferring a phosphatidyl group from a second CDP-diacylglycerol to PG. It requires a divalent metal cation cofactor.

## References
PMID 15057822, PMID 22673903, PMID 15489334, PMID 15632090